One subsystem of output_orthofinder_from_CFT073 (PaulineGHG/aucomana), a genome-scale metabolic model of an organism or community that the file does not name: 3 reactions and 21 genes.

1. NADH dehydrogenase I
   5 H+ [cytosol] + a ubiquinone [cytosol] + NADH [cytosol] ⇌ 4 H+ [extracellular] + NAD+ [cytosol] + an ubiquinol [cytosol]
   Genes: (SF2354) or (SF2356) or (SF2357) or (SF1113) or (SF2361) or (SF2355) or (SF2362) or (SF2353) or (SF2360) or (SF2363) or (SF2352) or (SF2358) or (SF2364) or (SF2359)

2. Ubiquinol oxidase polypeptide I
   2 an ubiquinol + dioxygen → 2 a ubiquinone + 2 H2O  (cytosol)
   Genes: (SF0563) or (SF0564)

3. Succinate dehydrogenase flavoprotein subunit
   a ubiquinone + succinate → an ubiquinol + fumarate  (cytosol)
   Genes: (SF0576) or (SF0574) or (SF0573) or (SF4312) or (SF4311)

Genes: SF2354, SF2356, SF2357, SF1113, SF2361, SF2355, SF2362, SF2353, SF2360, SF2363, SF2352, SF2358, SF2364, SF2359, SF0563, SF0564, SF0576, SF0574, SF0573, SF4312, SF4311

Subsystem: aerobic respiration III (alternative oxidase pathway)